Pathway: Biosynthesis of secondary metabolites - Oleidesulfovibrio alaskensis (part 2 of 2)
KEGG pathway dde01110
Organism: Oleidesulfovibrio alaskensis (Prokaryotes > Bacteria > Thermodesulfobacteriota > Oleidesulfovibrio)
Projected from a reference pathway through KEGG orthologs, so not all of it need apply to this organism.

Further reactions
  Malonyl-CoA <=> Dodecanoyl-[acyl-carrier protein]. Malonyl-CoA + Acetyl-CoA <=> Dodecanoyl-[acyl-carrier protein] (R11671). Catalysed by 3-oxoacyl-[acyl-carrier protein] reductase: Dde_2429, Dde_2658; enoyl-[acyl-carrier protein] reductase I: Dde_1006; [acyl-carrier-protein] S-malonyltransferase: Dde_2294.
  L-Aspartate <=> Oxaloacetate. L-Aspartate + 2-Oxoglutarate <=> Oxaloacetate + L-Glutamate (R00355, EC 2.6.1.1). Catalysed by aspartate aminotransferase: Dde_3596; aspartate aminotransferase: Dde_1103.
  Phosphoenolpyruvate + Glycerone <=> Pyruvate + Glycerone phosphate (R01012, EC 2.7.1.121). Catalysed by phosphoenolpyruvate---glycerone phosphotransferase subunit DhaK: Dde_1178.
  Pyruvate <=> Phosphoenolpyruvate. ATP + Pyruvate + H2O <=> AMP + Phosphoenolpyruvate + Orthophosphate (R00199, EC 2.7.9.2). Catalysed by pyruvate, water dikinase: Dde_0604, Dde_2080.
  Pyruvate <=> Phosphoenolpyruvate. ATP + Pyruvate <=> ADP + Phosphoenolpyruvate (R00200, EC 2.7.1.40). Catalysed by pyruvate kinase: Dde_1032.
  Pyruvate <=> Acetyl-CoA. Pyruvate + CoA + NAD+ <=> Acetyl-CoA + CO2 + NADH + H+ (R00209, EC 1.2.1.104). Catalysed by dihydrolipoyl dehydrogenase: Dde_1690.
  Pyruvate <=> Acetyl-CoA. 2 Reduced ferredoxin + Acetyl-CoA + CO2 + 2 H+ <=> 2 Oxidized ferredoxin + Pyruvate + CoA (R01196, EC 1.2.7.1, 1.2.7.11). Catalysed by 2-oxoglutarate/2-oxoacid ferredoxin oxidoreductase subunit alpha: Dde_0044, Dde_1639, Dde_1792; 2-oxoglutarate/2-oxoacid ferredoxin oxidoreductase subunit beta: Dde_0045, Dde_1638, Dde_1793; pyruvate-ferredoxin/flavodoxin oxidoreductase: Dde_3237.
  4-Coumarate <=> 4-Hydroxystyrene. 4-Coumarate <=> 4-Hydroxystyrene + CO2 (R02952, EC 4.1.1.102). Catalysed by flavin prenyltransferase: Dde_0150.
  3,4-Dihydroxy-L-phenylalanine <=> Dopamine. 3,4-Dihydroxy-L-phenylalanine <=> Dopamine + CO2 (R02080, EC 4.1.1.28). Catalysed by aromatic-L-amino-acid/L-tryptophan decarboxylase: Dde_1124.
  (S)-4-Hydroxymandelate <=> 4-Hydroxyphenylglyoxylate. (S)-4-Hydroxymandelate + Oxygen <=> 4-Hydroxyphenylglyoxylate + Hydrogen peroxide (R06633, EC 1.1.3.46). Catalysed by 4-hydroxymandelate oxidase: Dde_0750.
  L-Tyrosine <=> 3-(4-Hydroxyphenyl)pyruvate. L-Tyrosine + 2-Oxoglutarate <=> 3-(4-Hydroxyphenyl)pyruvate + L-Glutamate (R00734, EC 2.6.1.1, 2.6.1.9). Catalysed by aspartate aminotransferase: Dde_3596; histidinol-phosphate aminotransferase: Dde_1453; aspartate aminotransferase: Dde_1103.
  L-Tyrosine <=> Tyramine. L-Tyrosine <=> Tyramine + CO2 (R00736, EC 4.1.1.28). Catalysed by aromatic-L-amino-acid/L-tryptophan decarboxylase: Dde_1124.
  Dimethylallyl diphosphate <=> tRNA containing 6-isopentenyladenosine. Dimethylallyl diphosphate + tRNA adenine <=> Diphosphate + tRNA containing 6-isopentenyladenosine (R01122, EC 2.5.1.75). Catalysed by tRNA dimethylallyltransferase: Dde_1784.
  Dimethylallyl diphosphate <=> 1-Hydroxy-2-methyl-2-butenyl 4-diphosphate. Dimethylallyl diphosphate + 2 Oxidized ferredoxin + H2O <=> 1-Hydroxy-2-methyl-2-butenyl 4-diphosphate + 2 Reduced ferredoxin + 2 H+ (R08210, EC 1.17.7.4). Catalysed by 4-hydroxy-3-methylbut-2-en-1-yl diphosphate reductase: Dde_0390.
  Chorismate <=> 3-[(1-Carboxyvinyl)oxy]benzoate. Chorismate <=> 3-[(1-Carboxyvinyl)oxy]benzoate + H2O (R10666, EC 4.2.1.151). Catalysed by chorismate dehydratase: Dde_0796.
  3-[(1-Carboxyvinyl)oxy]benzoate <=> 6-Amino-6-deoxyfutalosine. S-Adenosyl-L-methionine + 3-[(1-Carboxyvinyl)oxy]benzoate + H2O <=> 6-Amino-6-deoxyfutalosine + L-Methionine + HCO3- (R10667, EC 2.5.1.120). Catalysed by aminodeoxyfutalosine synthase: Dde_0798.
  Dehypoxanthine futalosine <=> Cyclic dehypoxanthine futalosine. Dehypoxanthine futalosine + S-Adenosyl-L-methionine <=> Cyclic dehypoxanthine futalosine + 5'-Deoxyadenosine + L-Methionine (R08588, EC 1.21.98.1). Catalysed by cyclic dehypoxanthinyl futalosine synthase: Dde_0797.
  Cyclic dehypoxanthine futalosine <=> 1,4-Dihydroxy-6-naphthoate. Cyclic dehypoxanthine futalosine <=> 1,4-Dihydroxy-6-naphthoate + Glycerone (R08589, EC 4.1.99.29). Catalysed by 5,8-dihydroxy-2-naphthoate synthase: Dde_0799.
  6-Amino-6-deoxyfutalosine <=> Futalosine. 6-Amino-6-deoxyfutalosine + H2O <=> Futalosine + Ammonia (R10695, EC 3.5.4.40). Catalysed by aminodeoxyfutalosine deaminase: Dde_2963.
  Futalosine <=> Dehypoxanthine futalosine. Futalosine + H2O <=> Dehypoxanthine futalosine + Hypoxanthine (R08587, EC 3.2.2.26). Catalysed by futalosine hydrolase: Dde_3188.
  2-Oxoglutarate <=> Succinyl-CoA. 2 Reduced ferredoxin + Succinyl-CoA + CO2 + 2 H+ <=> 2 Oxidized ferredoxin + 2-Oxoglutarate + CoA (R01197, EC 1.2.7.11, 1.2.7.3). Catalysed by 2-oxoglutarate/2-oxoacid ferredoxin oxidoreductase subunit alpha: Dde_0044, Dde_1639, Dde_1792; 2-oxoglutarate/2-oxoacid ferredoxin oxidoreductase subunit beta: Dde_0045, Dde_1638, Dde_1793; 2-oxoglutarate ferredoxin oxidoreductase subunit delta: Dde_0043, Dde_4026; 2-oxoglutarate ferredoxin oxidoreductase subunit gamma: Dde_0046, Dde_1637.
  2-Oxoglutarate <=> Succinyl-CoA. 2-Oxoglutarate + CoA + NAD+ <=> Succinyl-CoA + CO2 + NADH + H+ (R08549, EC 1.2.1.105). Catalysed by dihydrolipoyl dehydrogenase: Dde_1690.
  L-Glutamate <=> 2-Oxoglutarate. 2 L-Glutamate + NADP+ <=> L-Glutamine + 2-Oxoglutarate + NADPH + H+ (R00114, EC 1.4.1.13). Catalysed by glutamate synthase (NADPH) small chain: Dde_1250, Dde_2086, Dde_3635.
  L-Glutamate <=> L-Glutamyl 5-phosphate. ATP + L-Glutamate <=> ADP + L-Glutamyl 5-phosphate (R00239, EC 2.7.2.11). Catalysed by glutamate 5-kinase: Dde_2689.
  L-Glutamate <=> N-Acetyl-L-glutamate. Acetyl-CoA + L-Glutamate <=> CoA + N-Acetyl-L-glutamate (R00259, EC 2.3.1.1). Catalysed by amino-acid N-acetyltransferase: Dde_2113; glutamate N-acetyltransferase / amino-acid N-acetyltransferase: Dde_1081.
  N-Acetyl-L-glutamate <=> N-Acetyl-L-glutamate 5-phosphate. ATP + N-Acetyl-L-glutamate <=> ADP + N-Acetyl-L-glutamate 5-phosphate (R02649, EC 2.7.2.8). Catalysed by acetylglutamate kinase: Dde_2015.
  Heme <=> Heme O. Heme + H2O + trans,trans-Farnesyl diphosphate <=> Heme O + Diphosphate (R07411, EC 2.5.1.141). Catalysed by heme o synthase: Dde_1827.
  3-Phospho-D-glycerate <=> 3-Phospho-D-glyceroyl phosphate. ATP + 3-Phospho-D-glycerate <=> ADP + 3-Phospho-D-glyceroyl phosphate (R01512, EC 2.7.2.3). Catalysed by phosphoglycerate kinase: Dde_2630.
  3-Phospho-D-glycerate <=> 3-Phosphonooxypyruvate. 3-Phospho-D-glycerate + NAD+ <=> 3-Phosphonooxypyruvate + NADH + H+ (R01513, EC 1.1.1.95). Catalysed by D-3-phosphoglycerate dehydrogenase / 2-oxoglutarate reductase: Dde_3689.
  L-Serine <=> Pyruvate. L-Serine <=> Pyruvate + Ammonia (R00220, EC 4.3.1.17). Catalysed by L-serine dehydratase: Dde_3034, Dde_3111.
  L-Cystathionine <=> L-Homocysteine. L-Cystathionine + H2O <=> L-Homocysteine + Ammonia + Pyruvate (R01286, EC 4.4.1.13). Catalysed by cysteine-S-conjugate beta-lyase: Dde_0276.
  L-Homocysteine <=> L-Methionine. 5-Methyltetrahydrofolate + L-Homocysteine <=> Tetrahydrofolate + L-Methionine (R00946, EC 2.1.1.13). Catalysed by 5-methyltetrahydrofolate--homocysteine methyltransferase: Dde_2115.
  2-(2'-Methylthio)ethylmalic acid <=> 3-(2'-Methylthio)ethylmalic acid (R08620, EC 4.2.1.170). Catalysed by 3-isopropylmalate/(R)-2-methylmalate dehydratase large subunit: Dde_3219.
  2-Oxo-5-methylthiopentanoic acid <=> Homomethionine. 2-Oxo-5-methylthiopentanoic acid + L-Amino acid <=> Homomethionine + 2-Oxo acid (R08622, EC 2.6.1.-). Catalysed by branched-chain amino acid aminotransferase: Dde_0065, Dde_0255.
  L-Homocysteine <=> L-Methionine. 5-Methyltetrahydropteroyltri-L-glutamate + L-Homocysteine <=> Tetrahydropteroyltri-L-glutamate + L-Methionine (R04405, EC 2.1.1.14). Catalysed by 5-methyltetrahydropteroyltriglutamate--homocysteine methyltransferase: Dde_2328.
  D-Glycerate <=> 2-Phospho-D-glycerate. D-Glycerate + ATP <=> 2-Phospho-D-glycerate + ADP (R08572, EC 2.7.1.165). Catalysed by glycerate 2-kinase: Dde_2751.
  2-Phospho-D-glycerate <=> Phosphoenolpyruvate. 2-Phospho-D-glycerate <=> Phosphoenolpyruvate + H2O (R00658, EC 4.2.1.11). Catalysed by enolase 1/2/3: Dde_0295.
  2-Phospho-D-glycerate <=> 3-Phospho-D-glycerate (R01518, EC 5.4.2.11, 5.4.2.12). Catalysed by 2,3-bisphosphoglycerate-dependent phosphoglycerate mutase: Dde_3004; 2,3-bisphosphoglycerate-independent phosphoglycerate mutase: Dde_1757; 2,3-bisphosphoglycerate-independent phosphoglycerate mutase: Dde_2732.
  Ammonia <=> L-Glutamine. L-Glutamine + H2O <=> L-Glutamate + Ammonia (R00256, EC 3.5.1.2, 6.3.5.5). Catalysed by carbamoyl-phosphate synthase large subunit: Dde_0333; carbamoyl-phosphate synthase small subunit: Dde_3646; phosphoribosylformylglycinamidine synthase subunit PurQ / glutaminase: Dde_1764.
  L-Proline <=> (S)-1-Pyrroline-5-carboxylate. L-Proline + NAD+ <=> (S)-1-Pyrroline-5-carboxylate + NADH + H+ (R01248, EC 1.5.1.2). Catalysed by pyrroline-5-carboxylate reductase: Dde_1440.
  L-Proline <=> (S)-1-Pyrroline-5-carboxylate. L-Proline + NADP+ <=> (S)-1-Pyrroline-5-carboxylate + NADPH + H+ (R01251, EC 1.5.1.2). Catalysed by pyrroline-5-carboxylate reductase: Dde_1440.
  L-Proline <=> (S)-1-Pyrroline-5-carboxylate. L-Proline + Quinone <=> (S)-1-Pyrroline-5-carboxylate + Hydroquinone (R01253, EC 1.5.5.2). Catalysed by RHH-type transcriptional regulator, proline utilization regulon repressor / proline dehydrogenase / delta 1-pyrroline-5-carboxylate dehydrogenase: Dde_0054.
  ATP + Glycerol <=> ADP + sn-Glycerol 3-phosphate (R00847, EC 2.7.1.30). Catalysed by glycerol kinase: Dde_0410.
  Links D-Glyceraldehyde and D-Glycerate. D-Glyceraldehyde + NAD+ + H2O <=> D-Glycerate + NADH + H+ (R01752, EC 1.2.1.3). Catalysed by aldehyde dehydrogenase (NAD+): Dde_3121.
  CDP-diacylglycerol <=> Phosphatidylserine. CDP-diacylglycerol + L-Serine <=> CMP + Phosphatidylserine (R01800, EC 2.7.8.8). Catalysed by CDP-diacylglycerol---serine O-phosphatidyltransferase: Dde_3217.
  Phosphatidylserine <=> Phosphatidylethanolamine. Phosphatidylserine <=> Phosphatidylethanolamine + CO2 (R02055, EC 4.1.1.65). Catalysed by phosphatidylserine decarboxylase: Dde_3216.
  Phosphatidate <=> CDP-diacylglycerol. CTP + Phosphatidate <=> Diphosphate + CDP-diacylglycerol (R01799, EC 2.7.7.41). Catalysed by phosphatidate cytidylyltransferase: Dde_1125.
  Phosphatidate <=> 1-Acyl-sn-glycerol 3-phosphate. Phosphatidate + CoA <=> 1-Acyl-sn-glycerol 3-phosphate + Acyl-CoA (R02241, EC 2.3.1.51). Catalysed by 1-acyl-sn-glycerol-3-phosphate acyltransferase: Dde_1136, Dde_2001.
  ADP <=> ATP. ATP + NDP <=> ADP + Nucleoside triphosphate (R00331, EC 2.7.4.6). Catalysed by nucleoside-diphosphate kinase: Dde_1439.
  L-Glutamate 5-semialdehyde <=> L-Glutamyl 5-phosphate. L-Glutamate 5-semialdehyde + Orthophosphate + NADP+ <=> L-Glutamyl 5-phosphate + NADPH + H+ (R03313, EC 1.2.1.41). Catalysed by glutamate-5-semialdehyde dehydrogenase: Dde_1633.
  N-Acetyl-L-glutamate 5-semialdehyde <=> N-Acetyl-L-glutamate 5-phosphate. N-Acetyl-L-glutamate 5-semialdehyde + Orthophosphate + NADP+ <=> N-Acetyl-L-glutamate 5-phosphate + NADPH + H+ (R03443, EC 1.2.1.38). Catalysed by N-acetyl-gamma-glutamyl-phosphate reductase: Dde_3455.
  sn-Glycerol 3-phosphate <=> Glycerone phosphate. sn-Glycerol 3-phosphate + NAD+ <=> Glycerone phosphate + NADH + H+ (R00842, EC 1.1.1.94). Catalysed by glycerol-3-phosphate dehydrogenase (NAD(P)+): Dde_3178.
  sn-Glycerol 3-phosphate <=> Glycerone phosphate. sn-Glycerol 3-phosphate + NADP+ <=> Glycerone phosphate + NADPH + H+ (R00844, EC 1.1.1.94). Catalysed by glycerol-3-phosphate dehydrogenase (NAD(P)+): Dde_3178.
  sn-Glycerol 3-phosphate <=> Glycerone phosphate. sn-Glycerol 3-phosphate + FAD <=> Glycerone phosphate + FADH2 (R00848, EC 1.1.5.3). Catalysed by glycerol-3-phosphate dehydrogenase: Dde_0408, Dde_3733.
  sn-Glycerol 3-phosphate <=> 1-Acyl-sn-glycerol 3-phosphate. Acyl phosphate + sn-Glycerol 3-phosphate <=> 1-Acyl-sn-glycerol 3-phosphate + Orthophosphate (R12241, EC 2.3.1.275). Catalysed by acyl phosphate:glycerol-3-phosphate acyltransferase: Dde_0172.
  D-Ribulose 5-phosphate <=> D-Xylulose 5-phosphate (R01529, EC 5.1.3.1). Catalysed by ribulose-phosphate 3-epimerase: Dde_2632.
  2-Polyprenyl-6-methoxy-1,4-benzoquinone <=> 2-Polyprenyl-3-methyl-6-methoxy-1,4-benzoquinone. 2-Polyprenyl-6-methoxy-1,4-benzoquinone + S-Adenosyl-L-methionine <=> 2-Polyprenyl-3-methyl-6-methoxy-1,4-benzoquinone + S-Adenosyl-L-homocysteine (R08774). Catalysed by demethylmenaquinone methyltransferase / 2-methoxy-6-polyprenyl-1,4-benzoquinol methylase: Dde_3185.
  D-Fructose 6-phosphate <=> D-Fructose 1,6-bisphosphate. ATP + D-Fructose 6-phosphate <=> ADP + D-Fructose 1,6-bisphosphate (R00756, EC 2.7.1.11). Catalysed by 6-phosphofructokinase 1: Dde_1589.
  D-Fructose 1,6-bisphosphate <=> Glycerone phosphate + D-Glyceraldehyde 3-phosphate (R01068, EC 4.1.2.13). Catalysed by fructose-bisphosphate aldolase, class II: Dde_2341; fructose-bisphosphate aldolase, class I: Dde_3502; fructose-bisphosphate aldolase / 2-amino-3,7-dideoxy-D-threo-hept-6-ulosonate synthase: Dde_3489, Dde_3490.
  D-Glyceraldehyde 3-phosphate <=> Glycerone phosphate (R01015, EC 5.3.1.1). Catalysed by triosephosphate isomerase (TIM): Dde_1989.
  D-Glyceraldehyde 3-phosphate <=> 3-Phospho-D-glyceroyl phosphate. D-Glyceraldehyde 3-phosphate + Orthophosphate + NAD+ <=> 3-Phospho-D-glyceroyl phosphate + NADH + H+ (R01061, EC 1.2.1.12). Catalysed by glyceraldehyde 3-phosphate dehydrogenase (phosphorylating): Dde_2342, Dde_3736.
  D-Glyceraldehyde 3-phosphate + D-Fructose 6-phosphate <=> D-Erythrose 4-phosphate + D-Xylulose 5-phosphate. D-Fructose 6-phosphate + D-Glyceraldehyde 3-phosphate <=> D-Erythrose 4-phosphate + D-Xylulose 5-phosphate (R01067, EC 2.2.1.1). Catalysed by transketolase: Dde_2631.
  D-Glyceraldehyde 3-phosphate + Sedoheptulose 7-phosphate <=> D-Xylulose 5-phosphate + D-Ribose 5-phosphate. Sedoheptulose 7-phosphate + D-Glyceraldehyde 3-phosphate <=> D-Ribose 5-phosphate + D-Xylulose 5-phosphate (R01641, EC 2.2.1.1). Catalysed by transketolase: Dde_2631.
  D-Ribose 5-phosphate <=> 5-Phospho-alpha-D-ribose 1-diphosphate. ATP + D-Ribose 5-phosphate <=> AMP + 5-Phospho-alpha-D-ribose 1-diphosphate (R01049, EC 2.7.6.1). Catalysed by ribose-phosphate pyrophosphokinase: Dde_2126.
  D-Ribose 5-phosphate <=> D-Ribulose 5-phosphate (R01056, EC 5.3.1.6). Catalysed by ribose 5-phosphate isomerase B: Dde_2120.
  D-Glyceraldehyde 3-phosphate + Sedoheptulose 7-phosphate <=> D-Erythrose 4-phosphate + D-Fructose 6-phosphate. Sedoheptulose 7-phosphate + D-Glyceraldehyde 3-phosphate <=> D-Erythrose 4-phosphate + D-Fructose 6-phosphate (R08575, EC 2.2.1.2). Catalysed by transaldolase: Dde_1070.
  D-Fructose 6-phosphate <=> D-Fructose 1,6-bisphosphate. D-Fructose 1,6-bisphosphate + H2O <=> D-Fructose 6-phosphate + Orthophosphate (R00762, EC 3.1.3.11). Catalysed by fructose-1,6-bisphosphatase II: Dde_1796; fructose-1,6-bisphosphatase I: Dde_2069.
  L-Aspartate 4-semialdehyde + 6-Deoxy-5-ketofructose 1-phosphate <=> 2-Amino-3,7-dideoxy-D-threo-hept-6-ulosonic acid. L-Aspartate 4-semialdehyde + 6-Deoxy-5-ketofructose 1-phosphate <=> 2-Amino-3,7-dideoxy-D-threo-hept-6-ulosonic acid + Hydroxypyruvaldehyde phosphate (R08568, EC 2.2.1.10). Catalysed by fructose-bisphosphate aldolase / 2-amino-3,7-dideoxy-D-threo-hept-6-ulosonate synthase: Dde_3489, Dde_3490.
  2-Amino-3,7-dideoxy-D-threo-hept-6-ulosonic acid <=> 3-Dehydroquinate. 2-Amino-3,7-dideoxy-D-threo-hept-6-ulosonic acid + H2O + NAD+ <=> 3-Dehydroquinate + Ammonia + NADH + H+ (R08569, EC 1.4.1.24). Catalysed by 3-dehydroquinate synthase II: Dde_3488.
  L-2-Aminoadipate <=> 2-Oxoadipate. L-2-Aminoadipate + 2-Oxoglutarate <=> 2-Oxoadipate + L-Glutamate (R01939, EC 2.6.1.39). Catalysed by 2-aminoadipate transaminase: Dde_1376.
  2-Oxoadipate <=> Glutaryl-CoA. 2-Oxoadipate + CoA + NAD+ <=> Glutaryl-CoA + CO2 + NADH + H+ (R01933, EC 1.2.1.-). Catalysed by dihydrolipoyl dehydrogenase: Dde_1690.
  Indole <=> L-Tryptophan. L-Serine + Indole <=> L-Tryptophan + H2O (R00674, EC 4.2.1.20). Catalysed by tryptophan synthase alpha chain: Dde_3478; tryptophan synthase beta chain: Dde_0079, Dde_3479.
  L-Arginine <=> Agmatine. L-Arginine <=> Agmatine + CO2 (R00566, EC 4.1.1.19). Catalysed by arginine decarboxylase: Dde_0571.
  Agmatine <=> Putrescine. Agmatine + H2O <=> Putrescine + Urea (R01157, EC 3.5.3.11). Catalysed by agmatinase: Dde_0574.
  Agmatine <=> N1-[(S)-3-amino-3-carboxypropyl]agmatine. N1-[(S)-3-amino-3-carboxypropyl]agmatine + NADP+ + H2O <=> Agmatine + L-Aspartate 4-semialdehyde + NADPH + H+ (R13291, EC 1.5.1.55). Catalysed by carboxyaminopropylagmatine dehydrogenase: Dde_0572.
  N1-[(S)-3-amino-3-carboxypropyl]agmatine <=> N1-(3-Aminopropyl)agmatine. N1-[(S)-3-amino-3-carboxypropyl]agmatine <=> N1-(3-Aminopropyl)agmatine + CO2 (R13284, EC 4.1.1.127). Catalysed by carboxyaminopropylagmatine decarboxylase: Dde_0573.
  N1-(3-Aminopropyl)agmatine <=> Spermidine. N1-(3-Aminopropyl)agmatine + H2O <=> Spermidine + Urea (R10347, EC 3.5.3.24). Catalysed by N1-aminopropylagmatine ureohydrolase: Dde_0574.
  Prephenate <=> 3-(4-Hydroxyphenyl)pyruvate. Prephenate + NAD+ <=> 3-(4-Hydroxyphenyl)pyruvate + CO2 + NADH + H+ (R01728, EC 1.3.1.12). Catalysed by prephenate dehydrogenase: Dde_3485.
  Isocitrate <=> Oxalosuccinate. Isocitrate + NADP+ <=> Oxalosuccinate + NADPH + H+ (R01899, EC 1.1.1.42). Catalysed by isocitrate dehydrogenase: Dde_3476.
  Oxalosuccinate <=> 2-Oxoglutarate. Oxalosuccinate <=> 2-Oxoglutarate + CO2 (R00268, EC 1.1.1.42). Catalysed by isocitrate dehydrogenase: Dde_3476.
  (S)-Malate <=> Fumarate. (S)-Malate <=> Fumarate + H2O (R01082, EC 4.2.1.2). Catalysed by fumarate hydratase subunit alpha: Dde_1255, Dde_3639; fumarate hydratase subunit beta: Dde_1254, Dde_3638; fumarate hydratase, class II: Dde_0240.
  D-Glucose 1-phosphate <=> alpha-D-Glucose 6-phosphate (R00959, EC 5.4.2.2). Catalysed by phosphoglucomutase: Dde_1695; phosphomannomutase / phosphoglucomutase: Dde_2945.
  alpha-D-Glucose 6-phosphate <=> beta-D-Glucose 6-phosphate (R02739, EC 5.3.1.9). Catalysed by glucose-6-phosphate isomerase: Dde_3597.
  beta-D-Glucose 6-phosphate <=> D-Glucono-1,5-lactone 6-phosphate. beta-D-Glucose 6-phosphate + NADP+ <=> D-Glucono-1,5-lactone 6-phosphate + NADPH + H+ (R02736, EC 1.1.1.363, 1.1.1.49). Catalysed by glucose-6-phosphate 1-dehydrogenase: Dde_3471.
  D-Glucono-1,5-lactone 6-phosphate <=> 6-Phospho-D-gluconate. D-Glucono-1,5-lactone 6-phosphate + H2O <=> 6-Phospho-D-gluconate (R02035, EC 3.1.1.31). Catalysed by 6-phosphogluconolactonase: Dde_1324.
  6-Phospho-D-gluconate <=> D-Ribulose 5-phosphate. 6-Phospho-D-gluconate + NADP+ <=> D-Ribulose 5-phosphate + CO2 + NADPH + H+ (R01528, EC 1.1.1.44). Catalysed by 6-phosphogluconate dehydrogenase: Dde_3470.
  6-Phospho-D-gluconate <=> D-Ribulose 5-phosphate. 6-Phospho-D-gluconate + NAD+ <=> D-Ribulose 5-phosphate + CO2 + NADH + H+ (R10221, EC 1.1.1.343). Catalysed by 6-phosphogluconate dehydrogenase: Dde_3470.
  beta-D-Glucose 6-phosphate <=> D-Glucono-1,5-lactone 6-phosphate. beta-D-Glucose 6-phosphate + NAD+ <=> D-Glucono-1,5-lactone 6-phosphate + NADH + H+ (R10907, EC 1.1.1.363). Catalysed by glucose-6-phosphate 1-dehydrogenase: Dde_3471.
  alpha-D-Glucose 6-phosphate <=> beta-D-Fructose 6-phosphate (R02740, EC 5.3.1.9). Catalysed by glucose-6-phosphate isomerase: Dde_3597.
  alpha-D-Glucose 6-phosphate <=> D-Fructose 6-phosphate (R13199, EC 5.3.1.9). Catalysed by glucose-6-phosphate isomerase: Dde_3597.
  D-Glucose 1-phosphate <=> D-Glucose 6-phosphate (R08639, EC 5.4.2.2). Catalysed by phosphoglucomutase: Dde_1695; phosphomannomutase / phosphoglucomutase: Dde_2945.
  D-Glucose 6-phosphate <=> D-Glucose. ATP + D-Glucose <=> ADP + D-Glucose 6-phosphate (R00299, EC 2.7.1.2). Catalysed by glucokinase: Dde_1461.
  D-Glucose 6-phosphate <=> D-Fructose 6-phosphate (R00771, EC 5.3.1.9). Catalysed by glucose-6-phosphate isomerase: Dde_3597.
  1D-myo-Inositol 3-phosphate <=> myo-Inositol. 1D-myo-Inositol 3-phosphate + H2O <=> myo-Inositol + Orthophosphate (R01187, EC 3.1.3.25). Catalysed by myo-inositol-1(or 4)-monophosphatase: Dde_1992.
  Starch <=> D-Glucose 1-phosphate. Starch + Orthophosphate <=> Amylose + D-Glucose 1-phosphate (R02111, EC 2.4.1.1). Catalysed by glycogen phosphorylase: Dde_1424, Dde_3088; 4-alpha-glucanotransferase: Dde_0510.
  Starch <=> Maltose + Dextrin. Starch <=> Dextrin + Maltose (R02112, EC 3.2.1.1). Catalysed by maltose alpha-D-glucosyltransferase / alpha-amylase: Dde_2353.
  Maltodextrin <=> Maltose. Maltodextrin + H2O <=> Maltose (R11262, EC 3.2.1.1). Catalysed by maltose alpha-D-glucosyltransferase / alpha-amylase: Dde_2353.
  Succinate <=> Succinyl-CoA. ATP + Succinate + CoA <=> ADP + Orthophosphate + Succinyl-CoA (R00405, EC 6.2.1.5). Catalysed by succinyl-CoA synthetase alpha subunit: Dde_2334.
  Succinate <=> Fumarate. Quinone + Succinate <=> Hydroquinone + Fumarate (R02164, EC 1.3.5.1). Catalysed by succinate dehydrogenase flavoprotein subunit: Dde_1257; succinate dehydrogenase iron-sulfur subunit: Dde_1256; succinate dehydrogenase subunit C: Dde_1258.
  L-Threonine <=> Glycine. L-Threonine <=> Glycine + Acetaldehyde (R00751, EC 4.1.2.48). Catalysed by threonine aldolase: Dde_1657.
  Aminofructose 6-phosphate <=> Iminoerythrose 4-phosphate. Aminofructose 6-phosphate + D-Ribose 5-phosphate <=> Iminoerythrose 4-phosphate + Sedoheptulose 7-phosphate (R06590, EC 2.2.1.1). Catalysed by transketolase: Dde_2631.
  AMP <=> ADP. ATP + AMP <=> 2 ADP (R00127, EC 2.7.4.3). Catalysed by adenylate kinase: Dde_2028.
  IMP <=> 1-(5'-Phosphoribosyl)-5-formamido-4-imidazolecarboxamide. IMP + H2O <=> 1-(5'-Phosphoribosyl)-5-formamido-4-imidazolecarboxamide (R01127, EC 3.5.4.10). Catalysed by phosphoribosylaminoimidazolecarboxamide formyltransferase / IMP cyclohydrolase: Dde_0174.
  IMP <=> Xanthosine 5'-phosphate. IMP + NAD+ + H2O <=> Xanthosine 5'-phosphate + NADH + H+ (R01130, EC 1.1.1.205). Catalysed by IMP dehydrogenase: Dde_1471.
  Xanthosine 5'-phosphate <=> Xanthine. Xanthosine 5'-phosphate + Diphosphate <=> Xanthine + 5-Phospho-alpha-D-ribose 1-diphosphate (R02142, EC 2.4.2.22, 2.4.2.8). Catalysed by hypoxanthine phosphoribosyltransferase: Dde_2112; xanthine phosphoribosyltransferase: Dde_1506.
  Xanthosine 5'-phosphate <=> Xanthosine. Xanthosine 5'-phosphate + H2O <=> Xanthosine + Orthophosphate (R02719, EC 3.1.3.5). Catalysed by 5'-nucleotidase: Dde_0789; 5'/3'-nucleotidase: Dde_2340.
  Xanthosine <=> Xanthine. Xanthosine + Orthophosphate <=> Xanthine + alpha-D-Ribose 1-phosphate (R02297, EC 2.4.2.1). Catalysed by purine-nucleoside phosphorylase: Dde_1537.
  L-Asparagine <=> L-Aspartate. L-Asparagine + H2O <=> L-Aspartate + Ammonia (R00485, EC 3.5.1.1). Catalysed by L-asparaginase / beta-aspartyl-peptidase: Dde_2284.
  Sulfate <=> Adenylyl sulfate. ATP + Sulfate <=> Diphosphate + Adenylyl sulfate (R00529, EC 2.7.7.4). Catalysed by sulfate adenylyltransferase: Dde_2265.
  L-Asparagine <=> L-Aspartate. ATP + L-Aspartate + L-Glutamine + H2O <=> AMP + Diphosphate + L-Asparagine + L-Glutamate (R00578, EC 6.3.5.4). Catalysed by asparagine synthase (glutamine-hydrolysing): Dde_0842, Dde_1135, Dde_2891, Dde_3317, Dde_3677.
  Ethanol <=> Acetaldehyde. Ethanol + NAD+ <=> Acetaldehyde + NADH + H+ (R00754, EC 1.1.1.1). Catalysed by alcohol dehydrogenase: Dde_3062, Dde_3126, Dde_3534; alcohol dehydrogenase: Dde_3523.
  5-Phosphoribosylamine <=> 5-Phospho-alpha-D-ribose 1-diphosphate. 5-Phosphoribosylamine + Diphosphate + L-Glutamate <=> L-Glutamine + 5-Phospho-alpha-D-ribose 1-diphosphate + H2O (R01072, EC 2.4.2.14). Catalysed by amidophosphoribosyltransferase: Dde_0334, Dde_0958, Dde_1864.
  L-Leucine <=> 4-Methyl-2-oxopentanoate. L-Leucine + 2-Oxoglutarate <=> 4-Methyl-2-oxopentanoate + L-Glutamate (R01090, EC 2.6.1.42). Catalysed by branched-chain amino acid aminotransferase: Dde_0065, Dde_0255.
  alpha-D-Glucose <=> beta-D-Glucose (R01602, EC 5.1.3.3). Catalysed by aldose 1-epimerase: Dde_3655.
  beta-D-Glucose <=> beta-D-Glucose 6-phosphate. ATP + beta-D-Glucose <=> ADP + beta-D-Glucose 6-phosphate (R01600, EC 2.7.1.2). Catalysed by glucokinase: Dde_1461.
  Apo-[acyl-carrier protein] <=> Acyl-carrier protein. CoA + Apo-[acyl-carrier protein] <=> Adenosine 3',5'-bisphosphate + Acyl-carrier protein (R01625, EC 2.7.8.7). Catalysed by holo-[acyl-carrier protein] synthase: Dde_2044.
  alpha-D-Glucose <=> alpha-D-Glucose 6-phosphate. ATP + alpha-D-Glucose <=> ADP + alpha-D-Glucose 6-phosphate (R01786, EC 2.7.1.2). Catalysed by glucokinase: Dde_1461.
  N-Acetylornithine <=> N-Acetyl-L-glutamate 5-semialdehyde. N-Acetylornithine + 2-Oxoglutarate <=> N-Acetyl-L-glutamate 5-semialdehyde + L-Glutamate (R02283, EC 2.6.1.11). Catalysed by acetylornithine/N-succinyldiaminopimelate aminotransferase: Dde_1426.
  5-Phosphoribosylamine <=> 5'-Phosphoribosylglycinamide. ATP + 5-Phosphoribosylamine + Glycine <=> ADP + Orthophosphate + 5'-Phosphoribosylglycinamide (R04144, EC 6.3.4.13). Catalysed by phosphoribosylamine---glycine ligase: Dde_3458.
  5'-Phosphoribosylglycinamide <=> 5'-Phosphoribosyl-N-formylglycinamide. 10-Formyltetrahydrofolate + 5'-Phosphoribosylglycinamide <=> Tetrahydrofolate + 5'-Phosphoribosyl-N-formylglycinamide (R04325, EC 2.1.2.2). Catalysed by phosphoribosylglycinamide formyltransferase 1: Dde_2835.
  5'-Phosphoribosyl-N-formylglycinamide <=> 2-(Formamido)-N1-(5'-phosphoribosyl)acetamidine. ATP + 5'-Phosphoribosyl-N-formylglycinamide + L-Glutamine + H2O <=> ADP + Orthophosphate + 2-(Formamido)-N1-(5'-phosphoribosyl)acetamidine + L-Glutamate (R04463, EC 6.3.5.3). Catalysed by phosphoribosylformylglycinamidine synthase subunit PurQ / glutaminase: Dde_1764; phosphoribosylformylglycinamidine synthase subunit PurSL: Dde_3191.
  2-(Formamido)-N1-(5'-phosphoribosyl)acetamidine <=> Aminoimidazole ribotide. ATP + 2-(Formamido)-N1-(5'-phosphoribosyl)acetamidine <=> ADP + Orthophosphate + Aminoimidazole ribotide (R04208, EC 6.3.3.1). Catalysed by phosphoribosylformylglycinamidine cyclo-ligase: Dde_1672.
  5-Carboxyamino-1-(5-phospho-D-ribosyl)imidazole <=> 1-(5-Phospho-D-ribosyl)-5-amino-4-imidazolecarboxylate (R07405, EC 5.4.99.18). Catalysed by 5-(carboxyamino)imidazole ribonucleotide mutase: Dde_3459.
  1-(5-Phospho-D-ribosyl)-5-amino-4-imidazolecarboxylate <=> 1-(5'-Phosphoribosyl)-5-amino-4-(N-succinocarboxamide)-imidazole. ATP + 1-(5-Phospho-D-ribosyl)-5-amino-4-imidazolecarboxylate + L-Aspartate <=> ADP + Orthophosphate + 1-(5'-Phosphoribosyl)-5-amino-4-(N-succinocarboxamide)-imidazole (R04591, EC 6.3.2.6). Catalysed by phosphoribosylaminoimidazole-succinocarboxamide synthase: Dde_1007.
  1-(5'-Phosphoribosyl)-5-amino-4-(N-succinocarboxamide)-imidazole <=> 1-(5'-Phosphoribosyl)-5-amino-4-imidazolecarboxamide. 1-(5'-Phosphoribosyl)-5-amino-4-(N-succinocarboxamide)-imidazole <=> Fumarate + 1-(5'-Phosphoribosyl)-5-amino-4-imidazolecarboxamide (R04559, EC 4.3.2.2). Catalysed by adenylosuccinate lyase: Dde_3011.
  1-(5'-Phosphoribosyl)-5-amino-4-imidazolecarboxamide <=> 1-(5'-Phosphoribosyl)-5-formamido-4-imidazolecarboxamide. 10-Formyltetrahydrofolate + 1-(5'-Phosphoribosyl)-5-amino-4-imidazolecarboxamide <=> Tetrahydrofolate + 1-(5'-Phosphoribosyl)-5-formamido-4-imidazolecarboxamide (R04560, EC 2.1.2.3). Catalysed by phosphoribosylaminoimidazolecarboxamide formyltransferase / IMP cyclohydrolase: Dde_0174.
  5'-Phosphoribosylglycinamide <=> 5'-Phosphoribosyl-N-formylglycinamide. Formate + ATP + 5'-Phosphoribosylglycinamide <=> ADP + Orthophosphate + 5'-Phosphoribosyl-N-formylglycinamide (R06974, EC 6.3.1.21). Catalysed by phosphoribosylglycinamide formyltransferase 2: Dde_2767.
  2-Octaprenyl-6-methoxy-1,4-benzoquinone <=> 2-Octaprenyl-3-methyl-6-methoxy-1,4-benzoquinone. 2-Octaprenyl-6-methoxy-1,4-benzoquinone + S-Adenosyl-L-methionine <=> 2-Octaprenyl-3-methyl-6-methoxy-1,4-benzoquinone + S-Adenosyl-L-homocysteine (R04990). Catalysed by demethylmenaquinone methyltransferase / 2-methoxy-6-polyprenyl-1,4-benzoquinol methylase: Dde_3185.
  UDP-glucose <=> D-Glucose 1-phosphate. UTP + D-Glucose 1-phosphate <=> Diphosphate + UDP-glucose (R00289, EC 2.7.7.9). Catalysed by UTP--glucose-1-phosphate uridylyltransferase: Dde_1315, Dde_1518.
  D-Fructose <=> D-Fructose 6-phosphate. ATP + D-Fructose <=> ADP + D-Fructose 6-phosphate (R00760, EC 2.7.1.4). Catalysed by fructokinase: Dde_2522.
  UDP-glucose <=> alpha,alpha'-Trehalose 6-phosphate. UDP-glucose + alpha-D-Glucose 6-phosphate <=> UDP + alpha,alpha'-Trehalose 6-phosphate (R02737, EC 2.4.1.15). Catalysed by trehalose 6-phosphate synthase/phosphatase: Dde_2060.
  alpha,alpha'-Trehalose 6-phosphate <=> alpha,alpha-Trehalose. alpha,alpha'-Trehalose 6-phosphate + H2O <=> alpha,alpha-Trehalose + Orthophosphate (R02778, EC 3.1.3.12). Catalysed by trehalose 6-phosphate phosphatase: Dde_2061; trehalose 6-phosphate synthase/phosphatase: Dde_2060.
  Enzyme N6-(dihydrolipoyl)lysine + NAD+ <=> Enzyme N6-(lipoyl)lysine + NADH + H+ (R07618, EC 1.8.1.4). Catalysed by dihydrolipoyl dehydrogenase: Dde_1690.

Other genes on the map
  Dde_2427: fatty acid/phospholipid synthesis protein PlsX [K03621; EC 2.3.1.274]
  Dde_0554: ornithine cyclodeaminase [K28013; EC 4.3.1.12]

Modules complete in this genome
  Lysine biosynthesis, DAP aminotransferase pathway, aspartate => lysine (M00527)
  Valine/isoleucine biosynthesis, pyruvate => valine / 2-oxobutanoate => isoleucine (M00019)
  Cysteine biosynthesis, serine => cysteine (M00021)
  Tryptophan biosynthesis, chorismate => tryptophan (M00023)
  C10-C20 isoprenoid biosynthesis, bacteria (M00364)
  C5 isoprenoid biosynthesis, non-mevalonate pathway (M00096)
  Leucine biosynthesis, 2-oxoisovalerate => 2-oxoisocaproate (M00432)
  Heme biosynthesis, archaea, siroheme => heme (M00847)
  dTDP-L-Rha biosynthesis, Glc-1P => dTDP-L-Rha (M00793)

Related pathways
  Glycolysis / Gluconeogenesis; Citrate cycle (TCA cycle); Pentose phosphate pathway; Ascorbate and aldarate metabolism; Ubiquinone and other terpenoid-quinone biosynthesis; Arginine biosynthesis; Purine metabolism; Alanine, aspartate and glutamate metabolism; Glycine, serine and threonine metabolism; Monobactam biosynthesis; Cysteine and methionine metabolism; Valine, leucine and isoleucine degradation; Valine, leucine and isoleucine biosynthesis; Lysine biosynthesis; Carbapenem biosynthesis; Histidine metabolism; Tryptophan metabolism; Phenylalanine, tyrosine and tryptophan biosynthesis; Novobiocin biosynthesis; Phosphonate and phosphinate metabolism; Cyanoamino acid metabolism; Starch and sucrose metabolism; Streptomycin biosynthesis; Polyketide sugar unit biosynthesis; Acarbose and validamycin biosynthesis; Glycerophospholipid metabolism; Glyoxylate and dicarboxylate metabolism; Butanoate metabolism; Riboflavin metabolism; Pantothenate and CoA biosynthesis; Porphyrin metabolism; Terpenoid backbone biosynthesis; Biosynthesis of vancomycin group antibiotics
